One subsystem of Model Exported from COBRA Toolbox (emilpaulitz/PCM), a genome-scale metabolic model of an organism or community that the file does not name: 7 reactions and 2 genes.

reaction | equation | compartment | EC | gene rule | PMID
pyridoxamine-5'-phosphate:oxygen oxidoreductase (deaminating) | H2O, water + O2, oxygen + H+, proton + Pyridoxamine phosphate => Ammonia + Hydrogen peroxide + Pyridoxal phosphate | chloroplast | 1.4.3.5 | At5g49970 | -
pyridoxine 5'-phosphate:oxygen oxidoreductase | O2, oxygen + Pyridoxine phosphate => Hydrogen peroxide + Pyridoxal phosphate | chloroplast | 1.4.3.5 | At5g49970 | -
pyridoxine:NADP+ 4-oxidoreductase | Nicotinamide adenine dinucleotide phosphate + Pyridoxine <=> Nicotinamide adenine dinucleotide phosphate - reduced + H+, proton + Pyridoxal | chloroplast | 1.1.1.65 | At5g53580 | -
ATP:pyridoxal 5'-phosphotransferase | Adenosine 5-triphosphate + H+, proton + Pyridoxal => Adenosine 5-diphosphate + Pyridoxal phosphate | chloroplast | 2.7.1.35 | - | -
ATP:pyridoxine 5'-phosphotransferase | Adenosine 5-triphosphate + H+, proton + Pyridoxine => Adenosine 5-diphosphate + Pyridoxine phosphate | chloroplast | 2.7.1.35 | - | -
pyridoxine-5'-phosphate phosphohydrolase | H2O, water + Pyridoxine phosphate => Orthophosphate + 2 H+, proton + Pyridoxine | chloroplast | 3.1.3.74 | - | -
ATP:pyridoxal 5'-phosphotransferase | Adenosine 5-triphosphate + H+, proton + Pyridoxamine => Adenosine 5-diphosphate + Pyridoxamine phosphate | chloroplast | 2.7.1.35 | - | -

Genes: At5g49970, At5g53580

Subsystem: MetaCyc:pyridoxal 5'-phosphate salvage II (plants)